One subsystem of Lactobacillus crispatus strain OAB24-B (Tjmoutinho/Lactobacillus), a genome-scale metabolic model of Lactobacillus crispatus: 6 reactions and 4 genes.
The model file names no subsystems; reactions are grouped by the subsystem or pathway that their identifiers have in BiGG, VMH, KEGG or MetaCyc, so a group may be only a fragment of its pathway.

1. D-erythrose 4-phosphate:NAD+ oxidoreductase, EC 1.2.1.72
   H2O + NAD + D-Erythrose4-phosphate -> NADH + 2 H+ + 4-Phosphoerythronate  (cytosol)
   Genes: 47770__SBML_DOT+SBML_DOT__peg_._1019

2. ATP:pyridoxal 5'-phosphotransferase, EC 2.7.1.35
   ATP + Pyridoxal <-> ADP + Pyridoxal phosphate + H+  (cytosol)
   Genes: 47770__SBML_DOT+SBML_DOT__peg_._1127 or 47770__SBML_DOT+SBML_DOT__peg_._560

3. O-Phospho-4-hydroxy-L-threonine phospho-lyase (adding water), EC 4.2.3.1
   H2O + 4-(Phosphonooxy)-threonine -> Phosphate + 4-Hydroxy-L-threonine  (cytosol)
   Genes: 47770__SBML_DOT+SBML_DOT__peg_._1496

4. ATP:pyridoxine 5'-phosphotransferase, EC 2.7.1.-, 2.7.1.35
   ATP + Pyridoxol <-> ADP + H+ + Pyridoxine phosphate  (cytosol)
   Genes: 47770__SBML_DOT+SBML_DOT__peg_._1127 or 47770__SBML_DOT+SBML_DOT__peg_._560

5. ATP:pyridoxal 5'-phosphotransferase, EC 2.7.1.35
   ATP + PM <-> ADP + H+ + Pyridoxamine phosphate  (cytosol)
   Genes: 47770__SBML_DOT+SBML_DOT__peg_._1127 or 47770__SBML_DOT+SBML_DOT__peg_._560

6. Pyridoxal 5-phosphate synthase
   L-Glutamine + Glyceraldehyde3-phosphate + D-Ribulose5-phosphate -> 3 H2O + Phosphate + Pyridoxal phosphate + L-Glutamate + H+  (cytosol)

Genes: 47770__SBML_DOT+SBML_DOT__peg_._1019, 47770__SBML_DOT+SBML_DOT__peg_._1127, 47770__SBML_DOT+SBML_DOT__peg_._560, 47770__SBML_DOT+SBML_DOT__peg_._1496

Subsystem: Vitamin B6 metabolism